phytyl diphosphate biosynthesis in [Ruminococcus] sp. 2789STDY5608794 & sp. 2789STDY5834890 / Firmicutes bacterium CAG:56 (metagenomic species pangenome msp_0164)
Subsystem of Gut microbiome atlas model msp_0164, a genome-scale metabolic model of [Ruminococcus] sp. 2789STDY5608794 & sp. 2789STDY5834890 / Firmicutes bacterium CAG:56 (metagenomic species pangenome msp_0164). It holds 3 reactions.
The model file names no subsystems; reactions are grouped by the subsystem or pathway that their identifiers have in BiGG, VMH, KEGG or MetaCyc, so a group may be only a fragment of its pathway.

- NADPH + H+ + Geranylgeranyl diphosphate => NADP + Dihydrogeranylgeranyl diphosphate in the cytosol. dihydrogeranylgeranyl-diphosphate:NADP+ oxidoreductase (EC 1.3.1.-), no gene assigned.
- NADPH + H+ + Dihydrogeranylgeranyl diphosphate <=> NADP + Tetrahydrogeranylgeranyl diphosphate in the cytosol. tetrahydrogeranylgeranyl-diphosphate:NADP+ oxidoreductase (EC 1.3.1.-), no gene assigned.
- NADPH + H+ + Tetrahydrogeranylgeranyl diphosphate <=> NADP + Phytyl diphosphate in the cytosol. phytyl-diphosphate:NADP+ oxidoreductase (EC 1.3.1.-), no gene assigned.